Transport, peroxisomal in Homo sapiens
Subsystem of recon3d_qflux_pre190612 (kemplab/FBA-pipeline), a genome-scale metabolic model of Homo sapiens. It holds 182 reactions and 25 genes.

reaction | equation | compartment | EC | gene rule | PMID
Acetoacetate Intracellular Transport Unknown Mechanism | Acetoacetate [cytosol] <=> Acetoacetate [peroxisome] | several | - | - | -
Acetaldehyde Peroxisomal Diffusion | Acetaldehyde [peroxisome] <=> Acetaldehyde [cytosol] | several | - | - | -
Intracellular Transport, Peroxisomal | Acyl-Dihydroxyacetone Phosphate [cytosol] <=> Acyl-Dihydroxyacetone Phosphate [peroxisome] | several | - | - | -
ADP Transporter, Peroxisomal | Adenosine Diphosphate [cytosol] <=> Adenosine Diphosphate [peroxisome] | several | - | - | -
Fatty Acid Intracellular Transport | Adrenoyl Coenzyme A [cytosol] <=> Adrenoyl Coenzyme A [peroxisome] | several | - | - | -
Alkyl Glycerol Phosphate Transport | 1-Alkyldihydroxyacetone Phosphate [cytosol] <=> 1-Alkyldihydroxyacetone Phosphate [peroxisome] | several | - | - | -
Akg Transporter, Peroxisome | 2-Oxoglutarate [cytosol] <=> 2-Oxoglutarate [peroxisome] | several | - | - | -
Active Transport | 2-Oxoglutarate [cytosol] + Isocitric Acid [peroxisome] <=> 2-Oxoglutarate [peroxisome] + Isocitric Acid [cytosol] | several | - | - | -
Mitochondrial Carrier (Mc) Tcdb:2.A.29.7.2 | 2-Oxoglutarate [cytosol] + Isocitric Acid [mitochondrion] <=> 2-Oxoglutarate [mitochondrion] + Isocitric Acid [cytosol] | several | - | SLC25A1 | -
HMR_6986 | Isocitric Acid [cytosol] <=> Isocitric Acid [peroxisome] | several | - | - | -
AMP Transporter, Peroxisome | Adenosine Monophosphate [cytosol] <=> Adenosine Monophosphate [peroxisome] | several | - | - | -
Fatty Acid Intracellular Transport | Arachidoyl Coenzyme A [cytosol] <=> Arachidoyl Coenzyme A [peroxisome] | several | - | - | -
Fatty Acid Intracellular Transport | Arachidonoyl Coenzyme A [cytosol] <=> Arachidonoyl Coenzyme A [peroxisome] | several | - | - | -
D-Aspartate Transport, Peroxisomal | D-Aspartate [peroxisome] <=> D-Aspartate [cytosol] | several | - | - | -
ATP Transporter, Peroxisomal | Adenosine Triphosphate [cytosol] <=> Adenosine Triphosphate [peroxisome] | several | - | - | -
Fatty Acid Intracellular Transport | Cervonyl Coenzyme A [cytosol] <=> Cervonyl Coenzyme A [peroxisome] | several | - | - | -
Fatty Acid Intracellular Transport | Docosa-7,10,13,16,19-All-Cis-Pentaenoyl Coenzyme A [cytosol] <=> Docosa-7,10,13,16,19-All-Cis-Pentaenoyl Coenzyme A [peroxisome] | several | - | - | -
CO2 Peroxisomal Transport | Carbon Dioxide [cytosol] <=> Carbon Dioxide [peroxisome] | several | - | - | -
Transport of Coenzyme A, Peroxisome | Coenzyme A [cytosol] <=> Coenzyme A [peroxisome] | several | - | - | -
Carnitine Transport Peroxisome to Mitochondria | 4,8-Dimethylnonanoyl Carnitine [peroxisome] <=> 4,8-Dimethylnonanoyl Carnitine [mitochondrion] | several | - | - | -
Fatty Acid Intracellular Transport | (4Z,7Z,10Z,13Z,16Z)-Docosapentaenoyl Coenzyme A [cytosol] <=> (4Z,7Z,10Z,13Z,16Z)-Docosapentaenoyl Coenzyme A [peroxisome] | several | - | - | -
Bile Acid Intracellular Transport | Glycochenodeoxycholate [peroxisome] <=> Glycochenodeoxycholate [cytosol] | several | - | - | -
Lipid, Flip-Flop Intracellular Transport | 3Alpha,7Alpha-Dihydroxy-5Beta-Cholestanate [mitochondrion] <=> 3Alpha,7Alpha-Dihydroxy-5Beta-Cholestanate [peroxisome] | several | - | - | 12840657
Transport of Ethanol, Reversible, Peroxisomal | Ethanol [cytosol] <=> Ethanol [peroxisome] | several | - | - | -
Transport of FADH2, Peroxisomal | Flavin Adenine Dinucleotide Reduced [cytosol] <=> Flavin Adenine Dinucleotide Reduced [peroxisome] | several | - | - | -
Transport of FAD, Peroxisomal | Flavin Adenine Dinucleotide Oxidized [cytosol] <=> Flavin Adenine Dinucleotide Oxidized [peroxisome] | several | - | - | -
Formyl Coenzyme A Transport | Formyl Coenzyme A [peroxisome] <=> Formyl Coenzyme A [cytosol] | several | - | - | -
Lipid, Flip-Flop Intracellular Transport | Farnesyl Diphosphate [peroxisome] <=> Farnesyl Diphosphate [cytosol] | several | - | - | 12840657, 14713247, 12121718
Lipid, Flip-Flop Intracellular Transport | Farnesyl Diphosphate [peroxisome] <=> Farnesyl Diphosphate [endoplasmic reticulum] | several | - | - | 12840657, 14713247, 12121718
Bile Acid Intracellular Transport | Glycocholate [peroxisome] <=> Glycocholate [cytosol] | several | - | - | -
Glyoxylate Transport, Peroxisomal | Glyoxylate [cytosol] <=> Glyoxylate [peroxisome] | several | - | - | -
Transport of Glycolate  into Peroxisome | Glycolate [cytosol] => Glycolate [peroxisome] | several | - | - | -
Transport of Glycine, Passive, Peroxisomal | Glycine [cytosol] <=> Glycine [peroxisome] | several | - | - | -
Hydrogen Peroxide Peroxisomal Transport via Diffusion | Hydrogen Peroxide [cytosol] <=> Hydrogen Peroxide [peroxisome] | several | - | - | -
H2O Transport, Peroxisomal | Water [cytosol] <=> Water [peroxisome] | several | - | - | -
Transport of Trans-Hexadec-2-Enoyl Coenzyme A | Trans-Hexadec-2-Enoyl Coenzyme A [cytosol] <=> Trans-Hexadec-2-Enoyl Coenzyme A [peroxisome] | several | - | - | -
Fatty Acid Intracellular Transport | Hexacosanoyl Coenzyme A [cytosol] <=> Hexacosanoyl Coenzyme A [peroxisome] | several | - | - | -
Hydroxymethylglutaryl Coenzyme A Reversible Peroxisomal Transport | Hydroxymethylglutaryl Coenzyme A [cytosol] <=> Hydroxymethylglutaryl Coenzyme A [peroxisome] | several | - | - | -
Hydroxypyruate Transport, Peroxisomal | 3-Hydroxypyruvate [cytosol] <=> 3-Hydroxypyruvate [peroxisome] | several | - | - | -
H Transporter, Peroxisome | Proton [cytosol] <=> Proton [peroxisome] | several | - | - | -
Hypoxanthine Diffusion in Peroxisome | Hypoxanthine [cytosol] => Hypoxanthine [peroxisome] | several | - | - | -
Isopentenyl Diphosphate Transport, Peroxisomal | Isopentenyl Diphosphate [peroxisome] <=> Isopentenyl Diphosphate [cytosol] | several | - | - | -
Fatty Acid Intracellular Transport | Tetracosanoyl Coenzyme A [cytosol] <=> Tetracosanoyl Coenzyme A [peroxisome] | several | - | - | -
Transport of L-Lysine, Peroxisomal (Irreversible) | L-Lysine [cytosol] => L-Lysine [peroxisome] | several | - | - | -
NADH Transporter, Peroxisome | Nicotinamide Adenine Dinucleotide - Reduced [cytosol] => Nicotinamide Adenine Dinucleotide - Reduced [peroxisome] | several | - | - | -
Transport of NADPH, Peroxisome | Nicotinamide Adenine Dinucleotide Phosphate - Reduced [cytosol] => Nicotinamide Adenine Dinucleotide Phosphate - Reduced [peroxisome] | several | - | - | -
Transport of NADP, Peroxisome | Nicotinamide Adenine Dinucleotide Phosphate [peroxisome] => Nicotinamide Adenine Dinucleotide Phosphate [cytosol] | several | - | - | -
Transport of NAD, Peroxisome | Nicotinamide Adenine Dinucleotide - Reduced [peroxisome] => Nicotinamide Adenine Dinucleotide - Reduced [cytosol] | several | - | - | -
Sodium Transport via Diffusion (Perioxisome) | Sodium [cytosol] <=> Sodium [peroxisome] | several | - | - | -
Transport of Ammonium ion, Peroxisomal | Ammonium [cytosol] <=> Ammonium [peroxisome] | several | - | - | -
Fatty Acid Intracellular Transport | Cis-15-Tetracosenoyl Coenzyme A [cytosol] <=> Cis-15-Tetracosenoyl Coenzyme A [peroxisome] | several | - | - | -
Transport of peroxide Anion via Diffusion, Peroxisomal | Superoxide [cytosol] <=> Superoxide [peroxisome] | several | - | - | -
Transport of Oxygen, Peroxisomal | Oxygen [cytosol] <=> Oxygen [peroxisome] | several | - | - | -
Fatty Acid Intracellular Transport | Octanoyl Coenzyme A (N-C8:0 Coenzyme A) [cytosol] <=> Octanoyl Coenzyme A (N-C8:0 Coenzyme A) [peroxisome] | several | - | - | -
Fatty Acid Intracellular Transport | Octadecenoyl Coenzyme A (N-C18:1 Coenzyme A) [cytosol] <=> Octadecenoyl Coenzyme A (N-C18:1 Coenzyme A) [peroxisome] | several | - | - | -
Oxalate Transport Out of Peroxisome | Oxalate [peroxisome] => Oxalate [cytosol] | several | - | - | -
Phosphate Transporter, Peroxisome | Orthophosphate [cytosol] <=> Orthophosphate [peroxisome] | several | - | - | -
Fatty Acid Intracellular Transport | Palmitoyl Coenzyme A (N-C16:0 Coenzyme A) [cytosol] <=> Palmitoyl Coenzyme A (N-C16:0 Coenzyme A) [peroxisome] | several | - | - | -
Diphosphate Transporter, Peroxisome | Diphosphate [cytosol] <=> Diphosphate [peroxisome] | several | - | - | -
Transport of Pristanal, Peroxisomal | Pristanal [peroxisome] <=> Pristanal [cytosol] | several | - | - | 11591435
Transport of Pristanic Acid, Peroxisomal | Pristanic Acid [peroxisome] <=> Pristanic Acid [cytosol] | several | - | - | 11591435
Fatty Acid Intracellular Transport | R Total [cytosol] <=> R Total [peroxisome] | several | - | - | 15590999
Transport of Sarcosine, Peroxisomal | Sarcosine [cytosol] => Sarcosine [peroxisome] | several | - | - | -
Sterol Carrier Protein 2 | Phytanoyl Coenzyme A [cytosol] <=> Phytanoyl Coenzyme A [peroxisome] | several | - | SCP2 | -
Sterol Carrier Protein 2 | 4,8 Dimethylnonanoyl Coenzyme A [cytosol] <=> 4,8 Dimethylnonanoyl Coenzyme A [peroxisome] | several | - | SCP2 | -
L-Serine Transport, Peroxisomal | L-Serine [cytosol] <=> L-Serine [peroxisome] | several | - | - | -
Fatty Acid Intracellular Transport | Stearoyl Coenzyme A (N-C18:0 Coenzyme A) [cytosol] <=> Stearoyl Coenzyme A (N-C18:0 Coenzyme A) [peroxisome] | several | - | - | -
Succinate Transporter, Peroxisome | Succinate [cytosol] <=> Succinate [peroxisome] | several | - | - | -
Bile Acid Intracellular Transport | Taurocholic acid [peroxisome] <=> Taurocholic acid [cytosol] | several | - | - | -
Bile Acid Intracellular Transport | Taurochenodeoxycholate [peroxisome] <=> Taurochenodeoxycholate [cytosol] | several | - | - | -
Fatty Acid Intracellular Transport | Tetracosa-6,9,12,15,18,21-All-Cis-Hexaenoyl Coenzyme A [cytosol] <=> Tetracosa-6,9,12,15,18,21-All-Cis-Hexaenoyl Coenzyme A [peroxisome] | several | - | - | -
Fatty Acid Intracellular Transport | (9Z,12Z,15Z,18Z,21Z)-Tetracosapentaenoyl Coenzyme A [cytosol] <=> (9Z,12Z,15Z,18Z,21Z)-Tetracosapentaenoyl Coenzyme A [peroxisome] | several | - | - | -
Fatty Acid Intracellular Transport | Tetracosa-6,9,12,15,18-All-Cis-Pentaenoyl Coenzyme A [cytosol] <=> Tetracosa-6,9,12,15,18-All-Cis-Pentaenoyl Coenzyme A [peroxisome] | several | - | - | -
Fatty Acid Intracellular Transport | (9Z,12Z,15Z,18Z)-Tetracosatetraenoyl Coenzyme A [cytosol] <=> (9Z,12Z,15Z,18Z)-Tetracosatetraenoyl Coenzyme A [peroxisome] | several | - | - | -
Lipid, Flip-Flop Intracellular Transport | 3Alpha,7Alpha,12Alpha-Trihydroxy-5Beta-Cholestanoate [mitochondrion] <=> 3Alpha,7Alpha,12Alpha-Trihydroxy-5Beta-Cholestanoate [peroxisome] | several | - | - | 12840657
HMR 1623 | 3Alpha,7Alpha,12Alpha-Trihydroxy-5Beta-Cholestanoate [cytosol] <=> 3Alpha,7Alpha,12Alpha-Trihydroxy-5Beta-Cholestanoate [peroxisome] | several | - | - | -
2, 3, 4, 5-Tetrahydropyridine-2-Carboxylate Transport, Peroxisomal | 1-Piperideine-6-Carboxylate [cytosol] <=> 1-Piperideine-6-Carboxylate [peroxisome] | several | - | - | -
Fatty Acid Intracellular Transport | Eicosa-5,8,11,14,17-All-Cis-Pentaenoyl Coenzyme A [cytosol] <=> Eicosa-5,8,11,14,17-All-Cis-Pentaenoyl Coenzyme A [peroxisome] | several | - | - | -
Urate Export from Peroxisome | Urate [peroxisome] => Urate [cytosol] | several | - | - | -
Xanthine Diffusion in Peroxisome | Xanthine [cytosol] => Xanthine [peroxisome] | several | - | - | -
Neurotransmitter:Sodium Symporter (Nss) Tcdb:2.A.22.3.3 | Taurine [cytosol] => Taurine [peroxisome] | several | - | SLC6A6 | -
Mct 1 Transport Reaction | (R)-Mevalonate [cytosol] <=> (R)-Mevalonate [peroxisome] | several | - | SLC16A1 | -
Postulated Transport Reaction | Lanosterol [endoplasmic reticulum] => Lanosterol [peroxisome] | several | - | - | -
Postulated Transport Reaction | Water [endoplasmic reticulum] + 3Alpha,7Alpha-Dihydroxy-5Beta-Cholestanoyl Coenzyme A [endoplasmic reticulum] + Adenosine Triphosphate [endoplasmic reticulum] => 3Alpha,7Alpha-Dihydroxy-5Beta-Cholestanoyl Coenzyme A [peroxisome] + Adenosine Diphosphate [endoplasmic reticulum] + Proton [endoplasmic reticulum] + Orthophosphate [endoplasmic reticulum] | several | - | - | -
HMR 1701 | 3Alpha,7Alpha-Dihydroxy-5Beta-Cholestanoyl Coenzyme A [cytosol] <=> 3Alpha,7Alpha-Dihydroxy-5Beta-Cholestanoyl Coenzyme A [peroxisome] | several | - | - | -
Postulated Transport Reaction | Water [endoplasmic reticulum] + (25R)-3Alpha,7Alpha,12Alpha-Trihydroxy-5Beta-Cholestan-26-Oyl Coenzyme A [endoplasmic reticulum] + Adenosine Triphosphate [endoplasmic reticulum] => (25R)-3Alpha,7Alpha,12Alpha-Trihydroxy-5Beta-Cholestan-26-Oyl Coenzyme A [peroxisome] + Adenosine Diphosphate [endoplasmic reticulum] + Proton [endoplasmic reticulum] + Orthophosphate [endoplasmic reticulum] | several | - | - | -
7Alpha-Hydroxycholest-4-En-3-One 12Alpha-Hydroxylase | (25R)-3Alpha,7Alpha,12Alpha-Trihydroxy-5Beta-Cholestan-26-Oyl Coenzyme A [cytosol] <=> (25R)-3Alpha,7Alpha,12Alpha-Trihydroxy-5Beta-Cholestan-26-Oyl Coenzyme A [peroxisome] | several | - | CYP8B1 | -
Postulated Transport Reaction | Chenodeoxycholoyl Coenzyme A [peroxisome] <=> Chenodeoxycholoyl Coenzyme A [cytosol] | several | - | - | -
Postulated Transport Reaction | Propanoyl Coenzyme A [cytosol] <=> Propanoyl Coenzyme A [peroxisome] | several | - | - | -
Free Diffusion | Dihydroxyacetone Phosphate [cytosol] <=> Dihydroxyacetone Phosphate [peroxisome] | several | - | - | -
ATP-Binding Cassette (ABC) Tcdb:3.A.1.203.3 | Water [cytosol] + Adenosine Triphosphate [cytosol] + Arachidonate [cytosol] => Proton [cytosol] + Adenosine Diphosphate [cytosol] + Orthophosphate [cytosol] + Arachidonate [peroxisome] | several | - | ABCD1 | -
ATP-Binding Cassette (ABC) Tcdb:3.A.1.203.3 | Water [cytosol] + Adenosine Triphosphate [cytosol] + Propanoyl Coenzyme A [cytosol] => Proton [cytosol] + Adenosine Diphosphate [cytosol] + Orthophosphate [cytosol] + Propanoyl Coenzyme A [peroxisome] | several | - | ABCD1 | -
ATP-Binding Cassette (ABC) Tcdb:3.A.1.203.3 | Water [cytosol] + Adenosine Triphosphate [cytosol] + Linoleic Coenzyme A [cytosol] => Proton [cytosol] + Adenosine Diphosphate [cytosol] + Orthophosphate [cytosol] + Linoleic Coenzyme A [peroxisome] | several | - | ABCD1 | -
ATP-Binding Cassette (ABC) Tcdb:3.A.1.203.3 | Water [cytosol] + Adenosine Triphosphate [cytosol] + Arachidonoyl Coenzyme A [cytosol] => Proton [cytosol] + Adenosine Diphosphate [cytosol] + Orthophosphate [cytosol] + Arachidonoyl Coenzyme A [peroxisome] | several | - | ABCD1 | -
Major Facilitator (Mfs) Tcdb:2.A.1.13.1 | Proton [peroxisome] + (S)-Lactate [peroxisome] <=> Proton [cytosol] + (S)-Lactate [cytosol] | several | - | SLC16A1 | -
ATP-Binding Cassette (ABC) Tcdb:3.A.1.203.1 | Water [cytosol] + Adenosine Triphosphate [cytosol] + 3Alpha,7Alpha,12Alpha-Trihydroxy-5Beta-Cholestanoate [cytosol] => Proton [cytosol] + Adenosine Diphosphate [cytosol] + Orthophosphate [cytosol] + 3Alpha,7Alpha,12Alpha-Trihydroxy-5Beta-Cholestanoate [peroxisome] | several | - | ABCD3 | -
ATP-Binding Cassette (ABC) Tcdb:3.A.1.203.1 | Water [cytosol] + Adenosine Triphosphate [cytosol] + 3Alpha,7Alpha-Dihydroxy-5Beta-Cholestanate [cytosol] => Proton [cytosol] + Adenosine Diphosphate [cytosol] + Orthophosphate [cytosol] + 3Alpha,7Alpha-Dihydroxy-5Beta-Cholestanate [peroxisome] | several | - | ABCD3 | -
Transport of Palmitoylcoa into Peroxisomes | Water [cytosol] + Adenosine Triphosphate [cytosol] + Palmitoyl Coenzyme A (N-C16:0 Coenzyme A) [cytosol] => Proton [cytosol] + Adenosine Diphosphate [cytosol] + Orthophosphate [cytosol] + Palmitoyl Coenzyme A (N-C16:0 Coenzyme A) [peroxisome] | several | - | ABCD1 | -
Transport of Acetylcarnitine from Peroxisomes to Cytosol | O-Acetylcarnitine [peroxisome] <=> O-Acetylcarnitine [cytosol] | several | - | SLC25A20 | -
Transport of Dimethylnonanoylcarnitine from Peroxisomes to Cytosol | 4,8-Dimethylnonanoyl Carnitine [peroxisome] <=> 4,8-Dimethylnonanoyl Carnitine [cytosol] | several | - | SLC25A20 | -
Transport of Docosapentenoylcoa into Peroxisomes. | Water [cytosol] + Adenosine Triphosphate [cytosol] + (4Z,7Z,10Z,13Z,16Z)-Docosapentaenoyl Coenzyme A [cytosol] => Proton [cytosol] + Adenosine Diphosphate [cytosol] + Orthophosphate [cytosol] + (4Z,7Z,10Z,13Z,16Z)-Docosapentaenoyl Coenzyme A [peroxisome] | several | - | (ABCD1) and (ABCD2) | -
Transport of 13-Docosenoylcoa into Peroxisomes | Water [cytosol] + Adenosine Triphosphate [cytosol] + 13-Docosenoyl Coenzyme A [cytosol] => Proton [cytosol] + Adenosine Diphosphate [cytosol] + Orthophosphate [cytosol] + 13-Docosenoyl Coenzyme A [peroxisome] | several | - | (ABCD1) and (ABCD2) | -
Transport of Behenoylcoa into Peroxisomes | Water [cytosol] + Adenosine Triphosphate [cytosol] + Docosanoyl Coenzyme A [cytosol] => Proton [cytosol] + Adenosine Diphosphate [cytosol] + Orthophosphate [cytosol] + Docosanoyl Coenzyme A [peroxisome] | several | - | (ABCD1) and (ABCD2) | -
Transport of Lignocericyl Coenzyme A from Cytosol to Peroxisome. | Water [cytosol] + Adenosine Triphosphate [cytosol] + Tetracosanoyl Coenzyme A [cytosol] => Proton [cytosol] + Adenosine Diphosphate [cytosol] + Orthophosphate [cytosol] + Tetracosanoyl Coenzyme A [peroxisome] | several | - | (ABCD1) and (ABCD2) | 18854420
Transport of Nervonylcoa into Peroxisomes | Water [cytosol] + Adenosine Triphosphate [cytosol] + Cis-15-Tetracosenoyl Coenzyme A [cytosol] => Proton [cytosol] + Adenosine Diphosphate [cytosol] + Orthophosphate [cytosol] + Cis-15-Tetracosenoyl Coenzyme A [peroxisome] | several | - | (ABCD1) and (ABCD2) | -
Transport of Phytanoylcoa from Cytosol to Peroxisomes. | Water [cytosol] + Adenosine Triphosphate [cytosol] + Phytanoyl Coenzyme A [cytosol] => Proton [cytosol] + Adenosine Diphosphate [cytosol] + Orthophosphate [cytosol] + Phytanoyl Coenzyme A [peroxisome] | several | - | ABCD3 | -
Transport of Stearoyl Coenzyme A from Cytosol to Peroxisomes | Water [cytosol] + Adenosine Triphosphate [cytosol] + Stearoyl Coenzyme A (N-C18:0 Coenzyme A) [cytosol] => Proton [cytosol] + Adenosine Diphosphate [cytosol] + Orthophosphate [cytosol] + Stearoyl Coenzyme A (N-C18:0 Coenzyme A) [peroxisome] | several | - | ABCD1 | -
Transport of Stearidonylcoa into Peroxisomes. | Water [cytosol] + Adenosine Triphosphate [cytosol] + Stearidonoyl Coenzyme A [cytosol] => Proton [cytosol] + Adenosine Diphosphate [cytosol] + Orthophosphate [cytosol] + Stearidonoyl Coenzyme A [peroxisome] | several | - | ABCD1 | -
Lactate Transport | (S)-Lactate [peroxisome] => (S)-Lactate [cytosol] | several | - | - | -
Transport Reaction for Malate | (S)-Malate [peroxisome] <=> (S)-Malate [cytosol] | several | - | - | -
Transport of NAD into Peroxisome | Nicotinamide Adenine Dinucleotide [cytosol] <=> Nicotinamide Adenine Dinucleotide [peroxisome] | several | - | - | -
Transport of Lithocholate, Intracellular | Lithocholate [peroxisome] <=> Lithocholate [cytosol] | several | - | - | -
Transport of Hexanoate, Peroxisome | Hexanoyl Coenzyme A (N-C6:0Coenzyme A) [peroxisome] <=> Hexanoyl Coenzyme A (N-C6:0Coenzyme A) [cytosol] | several | - | - | -
Transport of L-Pipecolic Acid by Sodium Symport, Intracellular | Sodium [cytosol] + L-Pipecolic Acid [cytosol] <=> L-Pipecolic Acid [peroxisome] + Sodium [peroxisome] | several | - | - | -
Intracellular Transport of Lysophosphatidic Acid | Lysophosphatidic Acid [cytosol] => Lysophosphatidic Acid [peroxisome] | several | - | - | -
Transport of Hexanoate (N-C6:0), Peroxisome | Hexanoate (N-C6:0) [peroxisome] <=> Hexanoate (N-C6:0) [cytosol] | several | - | - | -
Transprot of Taurolithocholate, Peroxisomal | Taurolithocholate [cytosol] <=> Taurolithocholate [peroxisome] | several | - | - | -
Transport of 3-Hydroxy-Adipate, Peroxisomal | 3-Hydroxy-Adipate [peroxisome] => 3-Hydroxy-Adipate [cytosol] | several | - | - | -
Transportof 3-Hydroxy-Sebacic Acid, Peroxisomal | 3-Hydroxy-Sebacic Acid [peroxisome] => 3-Hydroxy-Sebacic Acid [cytosol] | several | - | - | -
Transport of 3-Hydoxy-Suberic Acid, Peroxisomal | 3-Hydoxy-Suberic Acid [peroxisome] => 3-Hydoxy-Suberic Acid [cytosol] | several | - | - | -
Transport of 5-Guanidino-2-Oxopentanoic Acid, Peroxisomal | 5-Guanidino-2-Oxopentanoic Acid [peroxisome] <=> 5-Guanidino-2-Oxopentanoic Acid [cytosol] | several | - | - | -
Transport of 5-Amino-2-Oxopentanoic Acid, Peroxisome | 5-Amino-2-Oxopentanoic Acid [peroxisome] <=> 5-Amino-2-Oxopentanoic Acid [cytosol] | several | - | - | -
Transport of D-Arginine, Peroxisome | D-Arginine [cytosol] <=> D-Arginine [peroxisome] | several | - | - | -
HMR_0028 | Activation-PPARA [cytosol] => Activation-PPARA [peroxisome] | several | - | (ACOX1) or (PEX11A) | -
HMR_0707 | 1-(1Z-Hexadecenyl)-Glycero-3-Phosphate [peroxisome] => 1-(1Z-Hexadecenyl)-Glycero-3-Phosphate [cytosol] | several | - | - | -
HMR 1104 | Leukotriene B4 [cytosol] <=> Leukotriene B4 [peroxisome] | several | - | - | -
HMR 1135 | W-Carboxy Leukotriene B4 [cytosol] <=> W-Carboxy Leukotriene B4 [peroxisome] | several | - | - | -
HMR_1144 | 5-Oxo-6-Trans-Leukotriene B4 [cytosol] <=> 5-Oxo-6-Trans-Leukotriene B4 [peroxisome] | several | - | - | -
HMR_1172 | 3-Oxo-10(R)-Hydroxy-Octadeca-6E,8E,12Z-Trienoate [cytosol] <=> 3-Oxo-10(R)-Hydroxy-Octadeca-6E,8E,12Z-Trienoate [peroxisome] | several | - | - | -
HMR_1188 | 5-Oxo-6E-12-Epi-Leukotriene B4 [cytosol] <=> 5-Oxo-6E-12-Epi-Leukotriene B4 [peroxisome] | several | - | - | -
HMR_1214 | 3-Oxo-10(S)-Hydroxy-Octadeca-6E,8E,12Z-Trienoate [cytosol] <=> 3-Oxo-10(S)-Hydroxy-Octadeca-6E,8E,12Z-Trienoate [peroxisome] | several | - | - | -
HMR 1242 | 20-COOH-10,11-Dihydro-Leukotriene B4 [cytosol] <=> 20-COOH-10,11-Dihydro-Leukotriene B4 [peroxisome] | several | - | - | -
HMR_1268 | 10,11-Dihydro-Ltb4 Coenzyme A [cytosol] => 10,11-Dihydro-Ltb4 Coenzyme A [peroxisome] | several | - | - | -
HMR 1283 | 10,11-Dihydro-12-Epi-Leukotriene B4 [cytosol] <=> 10,11-Dihydro-12-Epi-Leukotriene B4 [peroxisome] | several | - | - | -
HMR_1286 | Leukotriene E4 [cytosol] => Leukotriene E4 [peroxisome] | several | - | - | -
Cholate Coenzyme A Ligase | Cholate [peroxisome] => Cholate [cytosol] | several | - | (SLC27A5) or (SLC27A2) | -
HMR 1758 | 25(R)Tetrahca Coenzyme A [cytosol] => 25(R)Tetrahca Coenzyme A [peroxisome] | several | - | - | -
HMR 1759 | 3,7,24Thca Coenzyme A [cytosol] => 3,7,24Thca Coenzyme A [peroxisome] | several | - | - | -
HMR_1836 | Deoxycholoyl Coenzyme A [cytosol] <=> Deoxycholoyl Coenzyme A [peroxisome] | several | - | - | -
HMR_2067 | Estrone-2,3-Quinone [cytosol] <=> Estrone-2,3-Quinone [peroxisome] | several | - | - | -
HMR_2082 | Estrone-3,4-Quinone [cytosol] <=> Estrone-3,4-Quinone [peroxisome] | several | - | - | -
HMR_2093 | 17Beta-Estradiol-3,4-Quinone [cytosol] <=> 17Beta-Estradiol-3,4-Quinone [peroxisome] | several | - | - | -
HMR_2104 | 17Beta-Estradiol-2,3-Quinone [cytosol] <=> 17Beta-Estradiol-2,3-Quinone [peroxisome] | several | - | - | -
HMR_2547 | 5-Oxo-EPE [cytosol] <=> 5-Oxo-EPE [peroxisome] | several | - | - | -
HMR_2575 | Timnodonic Acid C20:5, N-3 [cytosol] <=> Timnodonic Acid C20:5, N-3 [peroxisome] | several | - | - | -
HMR_3017 | Water [cytosol] + Adenosine Triphosphate [cytosol] + 13Z-Eicosenoyl Coenzyme A [cytosol] => Proton [cytosol] + Adenosine Diphosphate [cytosol] + Orthophosphate [cytosol] + 13Z-Eicosenoyl Coenzyme A [peroxisome] | several | - | (BCAP31) or (PNCK) or (DUSP9) or (ABCD1) or (SRPK3) or (IDH3G) or (L1CAM) or (PLXNB3) or (PDZD4) or (SLC6A8) or (SSR4) | -
HMR 3018 | Tricosanoyl Coenzyme A [cytosol] <=> Tricosanoyl Coenzyme A [peroxisome] | several | - | ABCD1 | -
HMR 3021 | 12Z,15Z,18Z,21Z-Tetracosatetraenoyl Coenzyme A [cytosol] <=> 12Z,15Z,18Z,21Z-Tetracosatetraenoyl Coenzyme A [peroxisome] | several | - | ABCD1 | -
HMR 3023 | 17Z-Hexacosenoyl Coenzyme A [cytosol] => 17Z-Hexacosenoyl Coenzyme A [peroxisome] | several | - | ABCD1 | -
HMR 3106 | Acetyl Coenzyme A [cytosol] <=> Acetyl Coenzyme A [peroxisome] | several | - | - | -
HMR 3478 | Phytanate [cytosol] => Phytanate [peroxisome] | several | - | - | -
HMR 3867 | Formaldehyde [cytosol] <=> Formaldehyde [peroxisome] | several | - | - | -
HMR 4790 | L-Alanine [cytosol] <=> L-Alanine [peroxisome] | several | - | - | -
HMR_5344 | Proton [cytosol] + Orthophosphate [cytosol] <=> Proton [peroxisome] + Orthophosphate [peroxisome] | several | - | - | -
HMR_6928 | Spermine [cytosol] <=> Spermine [peroxisome] | several | - | - | -
HMR_6937 | Spermidine [cytosol] <=> Spermidine [peroxisome] | several | - | - | -
HMR_9014 | Reduced Glutathione [cytosol] => Reduced Glutathione [peroxisome] | several | - | - | -
HMR_9679 | Acetate [peroxisome] <=> Acetate [cytosol] | several | - | - | -
Oxaloacetate transport, glycosomal | Oxaloacetate [peroxisome] <=> Oxaloacetate [cytosol] | several | - | - | -
HMR_7596 | O-Alkylglycerone Phosphate [cytosol] <=> O-Alkylglycerone Phosphate [peroxisome] | several | - | - | -
Carnitine-Propcarnitine Carrier, Peroxisomal | L-Carnitine [cytosol] + O-Propanoylcarnitine [peroxisome] => L-Carnitine [peroxisome] + O-Propanoylcarnitine [cytosol] | several | - | - | -
Facilitated Diffusion | L-Carnitine [cytosol] + L-Palmitoylcarnitine [peroxisome] <=> L-Palmitoylcarnitine [cytosol] + L-Carnitine [peroxisome] | several | - | - | -
Facilitated Diffusion | L-Carnitine [peroxisome] + Malonyl-Carnitin [cytosol] => L-Carnitine [cytosol] + Malonyl-Carnitin [peroxisome] | several | - | - | -
Carnitine-Acetylcarnitine Carrier, Peroxisomal | L-Carnitine [cytosol] + O-Acetylcarnitine [peroxisome] => O-Acetylcarnitine [cytosol] + L-Carnitine [peroxisome] | several | - | CRAT | -
Esterification of Butyrylcoa to Butyrylcarnitine for Transport | L-Carnitine + Butanoyl Coenzyme A <=> Coenzyme A + Butyryl Carnitine | peroxisome | - | CROT | -
Transport of Bytyrylcarnitine from Peroxisomes | Butyryl Carnitine [peroxisome] <=> Butyryl Carnitine [cytosol] | several | - | SLC25A20 | -
Esterification of Of Hexanoylcoa for Transport into Cytosol | L-Carnitine + Hexanoyl Coenzyme A (N-C6:0Coenzyme A) <=> Coenzyme A + Hexanoyl Carnitine | peroxisome | - | CROT | -
Transport of Hexanoylcarnitine into Cytosol | Hexanoyl Carnitine [peroxisome] <=> Hexanoyl Carnitine [cytosol] | several | - | SLC25A20 | -
Reversible Transport of L-Carnitine in Peroxisome | L-Carnitine [cytosol] <=> L-Carnitine [peroxisome] | several | - | - | -
Cot Facilitated Diffusion | L-Carnitine [cytosol] + Octanoyl Carnitine [peroxisome] => L-Carnitine [peroxisome] + Octanoyl Carnitine [cytosol] | several | - | CROT | -
Facilitated Diffusion | L-Carnitine [cytosol] + Linoleyl Carnitine [peroxisome] => L-Carnitine [peroxisome] + Linoleyl Carnitine [cytosol] | several | - | - | -
Facilitated Diffusion | L-Carnitine [cytosol] + C20:4 Carnitine [endoplasmic reticulum] <=> C20:4 Carnitine [cytosol] + L-Carnitine [endoplasmic reticulum] | several | - | - | -
Transport of Pristanoyl Coenzyme A, Peroxisomal | Pristanoyl Coenzyme A [peroxisome] <=> Pristanoyl Coenzyme A [cytosol] | several | - | - | 11591435
Transport of Pristanoylcoa from Cytosol to Peroxisomes. | Water [cytosol] + Adenosine Triphosphate [cytosol] + Pristanoyl Coenzyme A [cytosol] => Proton [cytosol] + Adenosine Diphosphate [cytosol] + Orthophosphate [cytosol] + Pristanoyl Coenzyme A [peroxisome] | several | - | ABCD3 | -
Postulated Transport Reaction | Choloyl Coenzyme A [peroxisome] <=> Choloyl Coenzyme A [cytosol] | several | - | - | -
ATP-Binding Cassette (ABC) Tcdb:3.A.1.203.3 | Water [cytosol] + Adenosine Triphosphate [cytosol] + Choloyl Coenzyme A [cytosol] => Proton [cytosol] + Adenosine Diphosphate [cytosol] + Orthophosphate [cytosol] + Choloyl Coenzyme A [peroxisome] | several | - | ABCD1 | -
Free Diffusion | Glycerol 3-Phosphate [cytosol] <=> Glycerol 3-Phosphate [peroxisome] | several | - | - | -
Glycerol Phopshate Exit into Cytosol | Glycerol 3-Phosphate [peroxisome] => Glycerol 3-Phosphate [cytosol] | several | - | - | -
ATP-Binding Cassette (ABC) Tcdb:3.A.1.203.3 | Water [cytosol] + Adenosine Triphosphate [cytosol] + Hexadecanoate (N-C16:0) [cytosol] => Proton [cytosol] + Adenosine Diphosphate [cytosol] + Orthophosphate [cytosol] + Hexadecanoate (N-C16:0) [peroxisome] | several | - | ABCD1 | -
HMR_9678 | Hexadecanoate (N-C16:0) [peroxisome] => Hexadecanoate (N-C16:0) [cytosol] | several | - | - | -
Transport of Ornithine, Peroxisomal | Proton [cytosol] + D-Ornithine [peroxisome] <=> Proton [peroxisome] + D-Ornithine [cytosol] | several | - | - | -
HMR 9179 | D-Ornithine [cytosol] <=> D-Ornithine [peroxisome] | several | - | - | -